AGORA2 Salmonella enterica subsp enterica serovar Heidelberg str 41573: Zeatin biosynthesis
Organism: Salmonella enterica subsp enterica serovar Heidelberg str 41573
3 reactions and 3 genes.

reaction | equation | compartment | EC | gene rule | PMID
2-Isopentenyl-diphosphate:ATP delta2-isopentenyltransferase | ATP + Dimethylallyl diphosphate + H+ <=> Isopentenyladenosine-5-triphosphate + Diphosphate | cytosol | - | WP_000764711.1 or SEEH1573_RS47120 | -
O-Acetyl-L-serine acetate-lyase (adding N6-substituted adenine) | O-Acetyl-L-serine + trans-Zeatin <=> Acetate + H+ + Lupinate | cytosol | - | WP_001109233.1 | -
2-Isopentenyl-diphosphate:ADP delta2-isopentenyltransferase | ADP + Dimethylallyl diphosphate + H+ <=> Isopnetenyladenosine-5-diphosphate + Diphosphate | cytosol | - | SEEH1573_RS47120 or WP_000764711.1 | -